ethanol degradation III in an organism or community that the file does not name
Subsystem of miBC2022_Adlercreutzia_agrestimuris_DSM109821-draft (thh32/MiMiC2), a genome-scale metabolic model of an organism or community that the file does not name. It holds 3 reactions and 1 gene.

1. Acetate:CoA ligase (AMP-forming) (rxn00175_c0), EC 6.2.1.1
   ATP + CoA + Acetate → H+ + AMP + PPi + Acetyl-CoA  (cytosol)
   Genes: NODE_3_length_287758_cov_510.490171_71581_73194

2. ATP:acetate adenylyltransferase (rxn00226_c0), EC 6.2.1.1
   ATP + Acetate → PPi + Acetyl adenylate  (cytosol)
   Genes: NODE_3_length_287758_cov_510.490171_71581_73194

3. acetyl adenylate:CoA acetyltransferase (rxn00176_c0), EC 6.2.1.1
   CoA + Acetyl adenylate → H+ + AMP + Acetyl-CoA  (cytosol)
   Genes: NODE_3_length_287758_cov_510.490171_71581_73194